Metabolic pathways - Mammaliicoccus vitulinus (part 4 of 6)
KEGG pathway mvt01100
Organism: Mammaliicoccus vitulinus (Prokaryotes > Bacteria > Bacilli > Mammaliicoccus)
Projected from a reference pathway through KEGG orthologs, so not all of it need apply to this organism.

Ornithine biosynthesis, glutamate => ornithine (module M00028, partly present)
3. N-Acetyl-L-glutamate 5-phosphate <=> N-Acetyl-L-glutamate 5-semialdehyde. N-Acetyl-L-glutamate 5-semialdehyde + Orthophosphate + NADP+ <=> N-Acetyl-L-glutamate 5-phosphate + NADPH + H+ (R03443, EC 1.2.1.38). Catalysed by N-acetyl-gamma-glutamyl-phosphate reductase: I6J10_06780.
4. N-Acetyl-L-glutamate 5-semialdehyde <=> N-Acetylornithine. Reaction R02283. No gene is listed for this step.
5. N-Acetylornithine <=> L-Ornithine. N-Acetylornithine + L-Glutamate <=> L-Ornithine + N-Acetyl-L-glutamate (R02282, EC 2.3.1.35). Catalysed by glutamate N-acetyltransferase / amino-acid N-acetyltransferase: argJ.

Phenylalanine biosynthesis, chorismate => phenylpyruvate => phenylalanine (module M00024, partly present)
1. Chorismate <=> Prephenate (R01715, EC 5.4.99.5). Catalysed by chorismate mutase: I6J10_05710; 3-deoxy-7-phosphoheptulonate synthase / chorismate mutase: I6J10_06195.
2. Prephenate <=> Phenylpyruvate. Prephenate <=> Phenylpyruvate + H2O + CO2 (R01373, EC 4.2.1.51). Catalysed by prephenate dehydratase: I6J10_07330.
3. Phenylpyruvate <=> L-Phenylalanine. L-Phenylalanine + 2-Oxoglutarate <=> Phenylpyruvate + L-Glutamate (R00694, EC 2.6.1.9). Catalysed by histidinol-phosphate aminotransferase: hisC, I6J10_07295.

Tyrosine biosynthesis, chorismate => HPP => tyrosine (module M00025, partly present)
1. Chorismate <=> Prephenate. Reaction R01715 (I6J10_05710, I6J10_06195), as in step 1 of module M00024.
2. Prephenate <=> 3-(4-Hydroxyphenyl)pyruvate. Prephenate + NAD+ <=> 3-(4-Hydroxyphenyl)pyruvate + CO2 + NADH + H+ (R01728, EC 1.3.1.12). Catalysed by prephenate dehydrogenase: I6J10_04305.
3. 3-(4-Hydroxyphenyl)pyruvate <=> L-Tyrosine. L-Tyrosine + 2-Oxoglutarate <=> 3-(4-Hydroxyphenyl)pyruvate + L-Glutamate (R00734, EC 2.6.1.9). Catalysed by histidinol-phosphate aminotransferase: hisC, I6J10_07295.

GABA (gamma-Aminobutyrate) shunt (module M00027, partly present)
1. L-Glutamate <=> 4-Aminobutanoate. Reaction R00261. No gene is listed for this step.
2. 4-Aminobutanoate <=> Succinate semialdehyde. 4-Aminobutanoate + 2-Oxoglutarate <=> Succinate semialdehyde + L-Glutamate (R01648, EC 2.6.1.19). Catalysed by 4-aminobutyrate aminotransferase / (S)-3-amino-2-methylpropionate transaminase / 5-aminovalerate transaminase: gabT (I6J10_12545).
3. Succinate semialdehyde <=> Succinate. Succinate semialdehyde + NAD+ + H2O <=> Succinate + NADH + H+ (R00713, EC 1.2.1.16). Catalysed by succinate-semialdehyde dehydrogenase / glutarate-semialdehyde dehydrogenase: I6J10_06505, I6J10_12555. Alternatively: Succinate semialdehyde + NADP+ + H2O <=> Succinate + NADPH + H+ (R00714, EC 1.2.1.16, 1.2.1.79). Catalysed by succinate-semialdehyde dehydrogenase / glutarate-semialdehyde dehydrogenase: I6J10_06505, I6J10_12555.

Isoleucine biosynthesis, pyruvate => 2-oxobutanoate (module M00535, partly present)
1. Pyruvate <=> (R)-2-Methylmalate. Reaction R07399. No gene is listed for this step.
2. (R)-2-Methylmalate <=> 2-Methylmaleate. (R)-2-Methylmalate <=> 2-Methylmaleate + H2O (R03896, EC 4.2.1.35). Catalysed by 3-isopropylmalate/(R)-2-methylmalate dehydratase large subunit: leuC; 3-isopropylmalate/(R)-2-methylmalate dehydratase small subunit: leuD.
3. 2-Methylmaleate <=> D-erythro-3-Methylmalate. 2-Methylmaleate + H2O <=> D-erythro-3-Methylmalate (R03898, EC 4.2.1.35). Catalysed by 3-isopropylmalate/(R)-2-methylmalate dehydratase large subunit: leuC; 3-isopropylmalate/(R)-2-methylmalate dehydratase small subunit: leuD.
4. D-erythro-3-Methylmalate <=> 2-Oxobutanoate. 2-Oxobutanoate + CO2 + NADH + H+ <=> D-erythro-3-Methylmalate + NAD+ (R00994, EC 1.1.1.85). Catalysed by 3-isopropylmalate dehydrogenase: leuB.

Phosphatidylethanolamine (PE) biosynthesis, PA => PS => PE (module M00093, partly present)
1. Phosphatidate <=> CDP-diacylglycerol. CTP + Phosphatidate <=> Diphosphate + CDP-diacylglycerol (R01799, EC 2.7.7.41). Catalysed by phosphatidate cytidylyltransferase: I6J10_03475.
2. CDP-diacylglycerol <=> Phosphatidylserine. CDP-diacylglycerol + L-Serine <=> CMP + Phosphatidylserine (R01800, EC 2.7.8.8). Catalysed by CDP-diacylglycerol---serine O-phosphatidyltransferase: I6J10_01355.
3. Phosphatidylserine <=> Phosphatidylethanolamine. Reaction R02055. No gene is listed for this step.

Staphyloferrin A biosynthesis, L-ornithine => staphyloferrin A (module M00876, partly present)
1. L-Ornithine <=> D-Ornithine. Reaction R00672. No gene is listed for this step.
2. D-Ornithine + Citrate <=> N5-Citryl-D-ornithine. D-Ornithine + Citrate + ATP <=> N5-Citryl-D-ornithine + AMP + Diphosphate (R12353, EC 6.3.2.58). Catalysed by D-ornithine---citrate ligase: I6J10_10600.
3. N5-Citryl-D-ornithine + Citrate <=> Staphyloferrin A. N5-Citryl-D-ornithine + Citrate + ATP <=> Staphyloferrin A + AMP + Diphosphate (R12354, EC 6.3.2.57). Catalysed by staphyloferrin A synthase: I6J10_10595.

Further reactions
  Catechol <=> 2-Hydroxymuconate semialdehyde. Catechol + Oxygen <=> 2-Hydroxymuconate semialdehyde (R00816, EC 1.13.11.2). Catalysed by catechol 2,3-dioxygenase: I6J10_09185.
  2-Hydroxymuconate <=> gamma-Oxalocrotonate (R03966, EC 5.3.2.6). Catalysed by 4-oxalocrotonate tautomerase: I6J10_04235.
  4-Methylcatechol <=> 2-Hydroxy-5-methyl-cis,cis-muconic semialdehyde. 4-Methylcatechol + Oxygen <=> 2-Hydroxy-5-methyl-cis,cis-muconic semialdehyde (R05295, EC 1.13.11.2). Catalysed by catechol 2,3-dioxygenase: I6J10_09185.
  2-Hydroxy-5-methyl-cis,cis-muconate <=> 2-Oxo-5-methyl-cis-muconate (R05389, EC 5.3.2.6). Catalysed by 4-oxalocrotonate tautomerase: I6J10_04235.
  3-Oxo-OPC8-CoA <=> OPC6-CoA. OPC6-CoA + Acetyl-CoA <=> CoA + 3-Oxo-OPC8-CoA (R07891, EC 2.3.1.16). Catalysed by acetyl-CoA acyltransferase: I6J10_10330.
  3-Oxo-OPC6-CoA <=> OPC4-CoA. OPC4-CoA + Acetyl-CoA <=> CoA + 3-Oxo-OPC6-CoA (R07895, EC 2.3.1.16). Catalysed by acetyl-CoA acyltransferase: I6J10_10330.
  3-Oxo-OPC4-CoA <=> (+)-7-Isojasmonic acid CoA. (+)-7-Isojasmonic acid CoA + Acetyl-CoA <=> CoA + 3-Oxo-OPC4-CoA (R07899, EC 2.3.1.16). Catalysed by acetyl-CoA acyltransferase: I6J10_10330.
  Pyruvate <=> Oxaloacetate. ATP + Pyruvate + HCO3- <=> ADP + Orthophosphate + Oxaloacetate (R00344, EC 6.4.1.1). Catalysed by pyruvate carboxylase: I6J10_02745.
  2-Oxoglutarate <=> L-Glutamate. L-Glutamate + NADP+ + H2O <=> 2-Oxoglutarate + Ammonia + NADPH + H+ (R00248, EC 1.4.1.13). Catalysed by glutamate synthase (NADPH) large chain: gltB (I6J10_11410); glutamate synthase (NADPH) small chain: I6J10_11415.
  D-Erythrose 4-phosphate + Glycerone phosphate <=> Sedoheptulose 1,7-bisphosphate. Sedoheptulose 1,7-bisphosphate <=> Glycerone phosphate + D-Erythrose 4-phosphate (R01829, EC 4.1.2.13). Catalysed by fructose-bisphosphate aldolase, class I: I6J10_10160; fructose-bisphosphate aldolase, class II: I6J10_00105, I6J10_07980.
  5'-Methylthioadenosine <=> 5-Methylthio-D-ribose. 5'-Methylthioadenosine + H2O <=> Adenine + 5-Methylthio-D-ribose (R01401, EC 3.2.2.9). Catalysed by adenosylhomocysteine nucleosidase: I6J10_05505.
  5'-Methylthioadenosine <=> S-Methyl-5-thio-D-ribose 1-phosphate. 5'-Methylthioadenosine + Orthophosphate <=> Adenine + S-Methyl-5-thio-D-ribose 1-phosphate (R01402, EC 2.4.2.28). Catalysed by purine-nucleoside/S-methyl-5'-thioadenosine phosphorylase / adenosine deaminase: pgeF (I6J10_03060).
  5-Aminopentanoate <=> 5-Oxopentanoate. 5-Aminopentanoate + 2-Oxoglutarate <=> 5-Oxopentanoate + L-Glutamate (R02274, EC 2.6.1.48). Catalysed by 4-aminobutyrate aminotransferase / (S)-3-amino-2-methylpropionate transaminase / 5-aminovalerate transaminase: gabT.
  5-Oxopentanoate <=> Glutarate. 5-Oxopentanoate + NAD+ + H2O <=> Glutarate + NADH + H+ (R02401, EC 1.2.1.20). Catalysed by succinate-semialdehyde dehydrogenase / glutarate-semialdehyde dehydrogenase: I6J10_06505, I6J10_12555.
  Glutaryl-CoA <=> Crotonoyl-CoA. Glutaryl-CoA + Electron-transferring flavoprotein <=> Crotonoyl-CoA + Reduced electron-transferring flavoprotein + CO2 (R02488, EC 1.3.8.6). Catalysed by glutaryl-CoA dehydrogenase: I6J10_10340.
  Hydroxypyruvate <=> D-Glycerate. D-Glycerate + NAD+ <=> Hydroxypyruvate + NADH + H+ (R01388, EC 1.1.1.26). Catalysed by glyoxylate reductase: I6J10_01700.
  D-Glycerate <=> 2-Phospho-D-glycerate. D-Glycerate + ATP <=> 2-Phospho-D-glycerate + ADP (R08572, EC 2.7.1.165). Catalysed by glycerate 2-kinase: I6J10_01090, I6J10_03585, I6J10_04275.
  2-Phosphoglycolate <=> Glycolate. 2-Phosphoglycolate + H2O <=> Glycolate + Orthophosphate (R01334, EC 3.1.3.18). Catalysed by phosphoglycolate phosphatase: I6J10_12005.
  Glycolate + Oxygen <=> Glyoxylate + Hydrogen peroxide (R00475, EC 1.1.3.15). Catalysed by glycolate dehydrogenase iron-sulfur subunit: I6J10_08105.
  Uridine <=> alpha-D-Ribose 1-phosphate. Uridine + Orthophosphate <=> Uracil + alpha-D-Ribose 1-phosphate (R01876, EC 2.4.2.2). Catalysed by pyrimidine-nucleoside phosphorylase: I6J10_08085.
  Guanosine <=> alpha-D-Ribose 1-phosphate. Guanosine + Orthophosphate <=> Guanine + alpha-D-Ribose 1-phosphate (R02147, EC 2.4.2.1). Catalysed by purine-nucleoside phosphorylase: deoD (I6J10_08100); purine-nucleoside/S-methyl-5'-thioadenosine phosphorylase / adenosine deaminase: pgeF.
  2-Methoxy-6-all-trans-polyprenyl-1,4-benzoquinol <=> 5-Methoxy-2-methyl-3-(all-trans-polyprenyl)benzene-1,4-diol. S-Adenosyl-L-methionine + 2-Methoxy-6-all-trans-polyprenyl-1,4-benzoquinol <=> S-Adenosyl-L-homocysteine + 5-Methoxy-2-methyl-3-(all-trans-polyprenyl)benzene-1,4-diol (R09737, EC 2.1.1.201). Catalysed by demethylmenaquinone methyltransferase / 2-methoxy-6-polyprenyl-1,4-benzoquinol methylase: I6J10_04790.
  Xylitol <=> D-Xylulose. Xylitol + NAD+ <=> D-Xylulose + NADH + H+ (R01896, EC 1.1.1.14). Catalysed by L-iditol 2-dehydrogenase: I6J10_10035, I6J10_10045.
  D-Xylulose <=> D-Xylulose 5-phosphate. ATP + D-Xylulose <=> ADP + D-Xylulose 5-phosphate (R01639, EC 2.7.1.17). Catalysed by xylulokinase: xylB (I6J10_10530).
  N-Succinyl-LL-2,6-diaminoheptanedioate <=> LL-2,6-Diaminoheptanedioate. N-Succinyl-LL-2,6-diaminoheptanedioate + H2O <=> Succinate + LL-2,6-Diaminoheptanedioate (R02734, EC 3.5.1.18). Catalysed by succinyl-diaminopimelate desuccinylase: pepV (I6J10_06290).
  3-Oxoadipyl-CoA <=> Succinyl-CoA. Succinyl-CoA + Acetyl-CoA <=> CoA + 3-Oxoadipyl-CoA (R00829, EC 2.3.1.16). Catalysed by acetyl-CoA acyltransferase: I6J10_10330.
  (Z)-But-2-ene-1,2,3-tricarboxylate <=> (2S,3R)-3-Hydroxybutane-1,2,3-tricarboxylate. (2S,3R)-3-Hydroxybutane-1,2,3-tricarboxylate <=> (Z)-But-2-ene-1,2,3-tricarboxylate + H2O (R04425, EC 4.2.1.99). Catalysed by aconitate hydratase A / 2-methylisocitrate dehydratase: acnA.
  L-Leucine <=> 4-Methyl-2-oxopentanoate. L-Leucine + 2-Oxoglutarate <=> 4-Methyl-2-oxopentanoate + L-Glutamate (R01090, EC 2.6.1.42). Catalysed by branched-chain amino acid aminotransferase: I6J10_02995, I6J10_12000.
  4-Methyl-2-oxopentanoate + Thiamin diphosphate <=> 3-Methyl-1-hydroxybutyl-ThPP + CO2 (R07601, EC 1.2.4.4). Catalysed by 2-oxoisovalerate dehydrogenase E1 component subunit alpha: I6J10_05005; 2-oxoisovalerate dehydrogenase E1 component subunit beta: I6J10_05000.
  3-Methyl-1-hydroxybutyl-ThPP + Enzyme N6-(lipoyl)lysine <=> [Dihydrolipoyllysine-residue (2-methylpropanoyl)transferase] S-(3-methylbutanoyl)dihydrolipoyllysine + Thiamin diphosphate (R07602, EC 1.2.4.4). Catalysed by 2-oxoisovalerate dehydrogenase E1 component subunit alpha: I6J10_05005; 2-oxoisovalerate dehydrogenase E1 component subunit beta: I6J10_05000.
  [Dihydrolipoyllysine-residue (2-methylpropanoyl)transferase] S-(3-methylbutanoyl)dihydrolipoyllysine <=> 3-Methylbutanoyl-CoA + Enzyme N6-(dihydrolipoyl)lysine. 3-Methylbutanoyl-CoA + Enzyme N6-(dihydrolipoyl)lysine <=> CoA + [Dihydrolipoyllysine-residue (2-methylpropanoyl)transferase] S-(3-methylbutanoyl)dihydrolipoyllysine (R04097, EC 2.3.1.168). Catalysed by 2-oxoisovalerate dehydrogenase E2 component (dihydrolipoyl transacylase): I6J10_04995.
  D-Fructose 6-phosphate <=> D-Mannose 6-phosphate. D-Mannose 6-phosphate <=> D-Fructose 6-phosphate (R00772, EC 5.3.1.8). Catalysed by mannose-6-phosphate isomerase: manA (I6J10_08185).
  Anthraniloyl-CoA <=> 2-Methylquinolin-4-ol. Anthraniloyl-CoA + 2 Malonyl-CoA <=> 2-Methylquinolin-4-ol + 3 CO2 + 3 CoA (R12049, EC 2.3.1.-). Catalysed by acyl carrier protein: I6J10_03320.
  Indoleglycerol phosphate <=> Indole. Indoleglycerol phosphate <=> Indole + D-Glyceraldehyde 3-phosphate (R02340, EC 4.2.1.20). Catalysed by tryptophan synthase alpha chain: I6J10_04345; tryptophan synthase beta chain: trpB.
  Acetate <=> Acetyl-CoA. ATP + Acetate + CoA <=> AMP + Diphosphate + Acetyl-CoA (R00235, EC 6.2.1.1). Catalysed by acetyl-CoA synthetase: acsA (I6J10_06170), I6J10_10325.
  5,10-Methylenetetrahydrofolate <=> 5-Methyltetrahydrofolate. 5-Methyltetrahydrofolate + NAD+ <=> 5,10-Methylenetetrahydrofolate + NADH + H+ (R07168, EC 1.5.1.54). Catalysed by methionine synthase / methylenetetrahydrofolate reductase (NADH): I6J10_11135.
  D-Galactonate <=> 2-Dehydro-3-deoxy-D-galactonate. D-Galactonate <=> 2-Dehydro-3-deoxy-D-galactonate + H2O (R03033, EC 4.2.1.6). Catalysed by galactonate dehydratase: dgoD (I6J10_01620).
  2-[(L-Alanin-3-ylcarbamoyl)methyl]-2-hydroxybutanedioate <=> 2-[(2-Aminoethylcarbamoyl)methyl]-2-hydroxybutanedioate. 2-[(L-Alanin-3-ylcarbamoyl)methyl]-2-hydroxybutanedioate <=> 2-[(2-Aminoethylcarbamoyl)methyl]-2-hydroxybutanedioate + CO2 (R12309, EC 4.1.1.117). Catalysed by 2-[(L-alanin-3-ylcarbamoyl)methyl]-2-hydroxybutanedioate decarboxylase: I6J10_10610.
  Adenosine <=> Inosine. Adenosine + H2O <=> Inosine + Ammonia (R01560, EC 3.5.4.4). Catalysed by adenosine deaminase: add (I6J10_10095); purine-nucleoside/S-methyl-5'-thioadenosine phosphorylase / adenosine deaminase: pgeF.
  Inosine <=> Hypoxanthine. Inosine + Orthophosphate <=> Hypoxanthine + alpha-D-Ribose 1-phosphate (R01863, EC 2.4.2.1). Catalysed by purine-nucleoside phosphorylase: deoD; purine-nucleoside/S-methyl-5'-thioadenosine phosphorylase / adenosine deaminase: pgeF.
  Thiamin monophosphate <=> Thiamine. Thiamin monophosphate + H2O <=> Thiamine + Orthophosphate (R02135, EC 3.1.3.100). Catalysed by ribosome biogenesis GTPase / thiamine phosphate phosphatase: rsgA (I6J10_03250).
  Thiamine <=> Thiamin diphosphate. ATP + Thiamine <=> AMP + Thiamin diphosphate (R00619, EC 2.7.6.2). Catalysed by thiamine pyrophosphokinase: I6J10_03260.
  UDP-N-acetyl-alpha-D-glucosamine <=> UDP-2-acetamido-4-dehydro-2,6-dideoxyglucose. UDP-N-acetyl-alpha-D-glucosamine <=> UDP-2-acetamido-4-dehydro-2,6-dideoxyglucose + H2O (R10266, EC 4.2.1.135). Catalysed by UDP-N-acetylglucosamine 4,6-dehydratase: I6J10_00240.
  2-trans,6-trans-Farnesal <=> Farnesoic acid. 2-trans,6-trans-Farnesal + NAD+ + H2O <=> Farnesoic acid + NADH + H+ (R08146, EC 1.2.1.3). Catalysed by aldehyde dehydrogenase (NAD+): I6J10_07965.
  Dethiobiotin <=> Biotin. Dethiobiotin + Sulfur donor + 2 S-Adenosyl-L-methionine + 2 e- + 2 H+ <=> Biotin + 2 L-Methionine + 2 5'-Deoxyadenosine (R01078, EC 2.8.1.6). Catalysed by biotin synthase: bioB (I6J10_10105).
  L-Threonine <=> 2-Oxobutanoate. L-Threonine <=> 2-Oxobutanoate + Ammonia (R00996, EC 4.3.1.19). Catalysed by threonine dehydratase: ilvA (I6J10_07670).
  7,8-Dihydroneopterin 3'-triphosphate <=> 6-Pyruvoyltetrahydropterin. 7,8-Dihydroneopterin 3'-triphosphate <=> 6-Pyruvoyltetrahydropterin + Triphosphate (R04286, EC 4.2.3.12). Catalysed by 6-pyruvoyltetrahydropterin/6-carboxytetrahydropterin synthase: queD.
  Ammonia <=> L-Glutamine. ATP + L-Glutamate + Ammonia <=> ADP + Orthophosphate + L-Glutamine (R00253, EC 6.3.1.2). Catalysed by glutamine synthetase: glnA (I6J10_03955).
  (2R)-3-Sulfolactate <=> 3-Sulfopyruvate. (2R)-3-Sulfolactate + NAD+ <=> 3-Sulfopyruvate + NADH + H+ (R07136, EC 1.1.1.37). Catalysed by malate dehydrogenase: mdh.
  L-Arginine <=> L-Ornithine + Urea. L-Arginine + H2O <=> L-Ornithine + Urea (R00551, EC 3.5.3.1). Catalysed by arginase: rocF (I6J10_09230).
  O-Phospho-L-homoserine <=> L-Threonine. O-Phospho-L-homoserine + H2O <=> L-Threonine + Orthophosphate (R01466, EC 4.2.3.1). Catalysed by threonine synthase: I6J10_04045.
  Nitrate <=> Nitrite. Nitrite + Acceptor + H2O <=> Nitrate + Reduced acceptor (R00798, EC 1.7.99.-). Catalysed by nitrate reductase / nitrite oxidoreductase, beta subunit: narH (I6J10_08625); nitrate reductase gamma subunit: narI (I6J10_08615).
  Ascorbate <=> L-Ascorbate 6-phosphate. Protein N(pi)-phospho-L-histidine + Ascorbate <=> Protein histidine + L-Ascorbate 6-phosphate (R07671, EC 2.7.1.194). Catalysed by ascorbate PTS system EIIA or EIIAB component: I6J10_00085; ascorbate PTS system EIIB component: I6J10_00090; ascorbate PTS system EIIC component: I6J10_00095.
  L-Serine <=> Pyruvate. L-Serine <=> Pyruvate + Ammonia (R00220, EC 4.3.1.17, 4.3.1.19). Catalysed by L-serine dehydratase: sdaAB (I6J10_03280), sdaAA (I6J10_03285); threonine dehydratase: ilvA.
  3-Aminopropanal <=> beta-Alanine. 3-Aminopropanal + NAD+ + H2O <=> beta-Alanine + NADH + H+ (R00904, EC 1.2.1.3). Catalysed by aldehyde dehydrogenase (NAD+): I6J10_07965.
  Decaprenol phosphate + UDP-N-acetyl-D-glucosamine <=> GlcNAc-pyrophosphoryldecaprenol. UDP-N-acetyl-D-glucosamine + Decaprenol phosphate <=> UMP + GlcNAc-pyrophosphoryldecaprenol (R12075, EC 2.7.8.35). Catalysed by UDP-GlcNAc:undecaprenyl-phosphate/decaprenyl-phosphate GlcNAc-1-phosphate transferase: I6J10_01115.
  1D-myo-Inositol 3-phosphate <=> myo-Inositol. 1D-myo-Inositol 3-phosphate + H2O <=> myo-Inositol + Orthophosphate (R01187, EC 3.1.3.25). Catalysed by myo-inositol-1(or 4)-monophosphatase: I6J10_02705.
  Agmatine <=> Putrescine. Agmatine + H2O <=> Putrescine + Urea (R01157, EC 3.5.3.11). Catalysed by agmatinase: I6J10_00655.
  N4-Acetylaminobutanal <=> 4-Acetamidobutanoate. N4-Acetylaminobutanal + NAD+ + H2O <=> 4-Acetamidobutanoate + NADH + H+ (R05050, EC 1.2.1.3). Catalysed by aldehyde dehydrogenase (NAD+): I6J10_07965.
  D-Galactose <=> alpha-D-Galactose (R10619, EC 5.1.3.3). Catalysed by aldose 1-epimerase: I6J10_12535.
  2-Oxo-2,3-dihydrofuran-5-acetate <=> 3-Oxoadipate. 2-Oxo-2,3-dihydrofuran-5-acetate + H2O <=> 3-Oxoadipate (R02991, EC 3.1.1.24). Catalysed by 3-oxoadipate enol-lactonase: I6J10_12215, I6J10_12470.
  1-Acyl-sn-glycerol 3-phosphate <=> Phosphatidate. Phosphatidate + CoA <=> 1-Acyl-sn-glycerol 3-phosphate + Acyl-CoA (R02241, EC 2.3.1.51). Catalysed by 1-acyl-sn-glycerol-3-phosphate acyltransferase: I6J10_04575, I6J10_06135.
  [Lipoyl-carrier protein E2]-N6-octanoyl-L-lysine <=> Enzyme N6-(dihydrolipoyl)lysine. [Lipoyl-carrier protein E2]-N6-octanoyl-L-lysine + [Fe-S] cluster scaffold protein carrying a [4Fe-4S]2+ cluster + 2 S-Adenosyl-L-methionine + 2 Reduced [2Fe-2S] ferredoxin + 8 H+ <=> Enzyme N6-(dihydrolipoyl)lysine + [Fe-S] cluster scaffold protein + 2 Hydrogen sulfide + 4 Fe2+ + 2 L-Methionine + 2 5'-Deoxyadenosine + 2 Oxidized [2Fe-2S] ferredoxin (R12423, EC 2.8.1.8). Catalysed by lipoyl synthase: lipA.
  2,5-Dioxopentanoate <=> 2-Oxoglutarate. 2,5-Dioxopentanoate + NADP+ + H2O <=> 2-Oxoglutarate + NADPH + H+ (R00264, EC 1.2.1.3). Catalysed by aldehyde dehydrogenase (NAD+): I6J10_07965.
  3-Phospho-D-glycerate <=> 3-Phosphonooxypyruvate. 3-Phospho-D-glycerate + NAD+ <=> 3-Phosphonooxypyruvate + NADH + H+ (R01513, EC 1.1.1.95). Catalysed by D-3-phosphoglycerate dehydrogenase / 2-oxoglutarate reductase: I6J10_06125.
  L-Arogenate <=> L-Phenylalanine. L-Arogenate <=> L-Phenylalanine + H2O + CO2 (R00691, EC 4.2.1.51). Catalysed by prephenate dehydratase: I6J10_07330.
  L-Glutamate 5-semialdehyde <=> L-Glutamate. L-Glutamate 5-semialdehyde + NADP+ + H2O <=> L-Glutamate + NADPH + H+ (R13148, EC 1.2.1.88). Catalysed by 1-pyrroline-5-carboxylate dehydrogenase: pruA (I6J10_01845), pruA (I6J10_09605).
  Nitrate <=> Nitrite. Nitrate + Hydroquinone <=> Nitrite + Quinone + H2O (R09497, EC 1.7.5.1). Catalysed by nitrate reductase / nitrite oxidoreductase, beta subunit: narH; nitrate reductase gamma subunit: narI.
  D-Glucose 1-phosphate <=> D-Glucose 6-phosphate (R08639, EC 5.4.2.2). Catalysed by phosphoglucomutase: I6J10_00220.
  Hexadecanoic acid <=> Palmitoyl-CoA. ATP + Hexadecanoic acid + CoA <=> AMP + Palmitoyl-CoA + Diphosphate (R01280, EC 6.2.1.3). Catalysed by long-chain-fatty-acid---CoA ligase: I6J10_02295, I6J10_10345.
  D-Ribose 5-phosphate <=> 5-Phospho-alpha-D-ribose 1-diphosphate. ATP + D-Ribose 5-phosphate <=> AMP + 5-Phospho-alpha-D-ribose 1-diphosphate (R01049, EC 2.7.6.1). Catalysed by ribose-phosphate pyrophosphokinase: I6J10_11630.
  D-Ribose 5-phosphate + D-Glyceraldehyde 3-phosphate + L-Glutamine <=> Pyridoxal phosphate. D-Ribose 5-phosphate + D-Glyceraldehyde 3-phosphate + L-Glutamine <=> Pyridoxal phosphate + L-Glutamate + 3 H2O + Orthophosphate (R10089, EC 4.3.3.6). Catalysed by pyridoxal 5'-phosphate synthase pdxS subunit: pdxS (I6J10_11810); pyridoxal 5'-phosphate synthase pdxT subunit: pdxT (I6J10_11815).
  2-Oxoadipate <=> Glutaryl-CoA. 2-Oxoadipate + CoA + NAD+ <=> Glutaryl-CoA + CO2 + NADH + H+ (R01933, EC 1.2.1.-). Catalysed by dihydrolipoyl dehydrogenase: lpdA; 2-oxoglutarate dehydrogenase E2 component (dihydrolipoamide succinyltransferase): odhB.
  Malonyl-[acyl-carrier protein] + Hexadecanoyl-[acp] <=> 3-Oxostearoyl-[acp]. Hexadecanoyl-[acp] + Malonyl-[acyl-carrier protein] <=> 3-Oxostearoyl-[acp] + Acyl-carrier protein + CO2 (R07762, EC 2.3.1.179). Catalysed by 3-oxoacyl-[acyl-carrier-protein] synthase II: fabF.
  3-Oxostearoyl-[acp] <=> (3R)-3-Hydroxyoctadecanoyl-[acyl-carrier protein]. 3-Oxostearoyl-[acp] + NADPH + H+ <=> (3R)-3-Hydroxyoctadecanoyl-[acyl-carrier protein] + NADP+ (R07763, EC 1.1.1.100). Catalysed by 3-oxoacyl-[acyl-carrier protein] reductase: fabG, I6J10_03660, I6J10_10395.
  (3R)-3-Hydroxyoctadecanoyl-[acyl-carrier protein] <=> (2E)-Octadecenoyl-[acp]. (3R)-3-Hydroxyoctadecanoyl-[acyl-carrier protein] <=> (2E)-Octadecenoyl-[acp] + H2O (R07764, EC 2.3.1.-, 4.2.1.-). Catalysed by 3-hydroxyacyl-[acyl-carrier-protein] dehydratase: fabZ.
  (2E)-Octadecenoyl-[acp] <=> Octadecanoyl-[acyl-carrier protein]. (2E)-Octadecenoyl-[acp] + NADH + H+ <=> Octadecanoyl-[acyl-carrier protein] + NAD+ (R07765, EC 1.3.1.9). Catalysed by enoyl-[acyl-carrier protein] reductase I: fabI.
  Octanoic acid <=> [Lipoyl-carrier protein E2]-N6-octanoyl-L-lysine. ATP + Octanoic acid + Lipoyl-carrier protein E2 <=> [Lipoyl-carrier protein E2]-N6-octanoyl-L-lysine + AMP + Diphosphate (R12429, EC 6.3.1.20). Catalysed by lipoate---protein ligase: I6J10_02185.
  CoA <=> Acyl-carrier protein. CoA + Apo-[acyl-carrier protein] <=> Adenosine 3',5'-bisphosphate + Acyl-carrier protein (R01625, EC 2.7.8.7). Catalysed by holo-[acyl-carrier protein] synthase: acpS (I6J10_07745).
  3-Oxopropanoate <=> beta-Alanine. beta-Alanine + 2-Oxoglutarate <=> 3-Oxopropanoate + L-Glutamate (R00908, EC 2.6.1.19). Catalysed by 4-aminobutyrate aminotransferase / (S)-3-amino-2-methylpropionate transaminase / 5-aminovalerate transaminase: gabT.
  Propanoyl-CoA <=> Propanoyl phosphate. Propanoyl-CoA + Orthophosphate <=> Propanoyl phosphate + CoA (R00921, EC 2.3.1.8). Catalysed by phosphate acetyltransferase: pta.
  Propanoyl-CoA <=> 2-Methylacetoacetyl-CoA. Propanoyl-CoA + Acetyl-CoA <=> CoA + 2-Methylacetoacetyl-CoA (R00927, EC 2.3.1.16). Catalysed by acetyl-CoA acyltransferase: I6J10_10330.
  Propanoyl-CoA <=> Enzyme N6-(S-propyldihydrolipoyl)lysine. Propanoyl-CoA + Enzyme N6-(dihydrolipoyl)lysine <=> CoA + Enzyme N6-(S-propyldihydrolipoyl)lysine (R10998, EC 2.3.1.168). Catalysed by 2-oxoisovalerate dehydrogenase E2 component (dihydrolipoyl transacylase): I6J10_04995.
  L-Glutamate <=> L-Glutamine. L-Glutamine + H2O <=> L-Glutamate + Ammonia (R00256, EC 3.5.1.2, 6.3.5.5). Catalysed by carbamoyl-phosphate synthase large subunit: carB; carbamoyl-phosphate synthase small subunit: carA; phosphoribosylformylglycinamidine synthase subunit PurQ / glutaminase: purQ.
  2-Oxoglutaramate <=> 2-Oxoglutarate. 2-Oxoglutaramate + H2O <=> 2-Oxoglutarate + Ammonia (R00269, EC 3.5.1.3). Catalysed by omega-amidase: I6J10_07380.
  L-Glutamate <=> D-Glutamate (R00260, EC 5.1.1.3). Catalysed by glutamate racemase: racE (I6J10_02935), I6J10_09740.
  2-Oxoglutarate <=> L-Glutamate. 2 L-Glutamate + NADP+ <=> L-Glutamine + 2-Oxoglutarate + NADPH + H+ (R00114, EC 1.4.1.13). Catalysed by glutamate synthase (NADPH) large chain: gltB; glutamate synthase (NADPH) small chain: I6J10_11415.
  L-Glutamate <=> (S)-1-Pyrroline-5-carboxylate. (S)-1-Pyrroline-5-carboxylate + NAD+ + 2 H2O <=> L-Glutamate + NADH + H+ (R00707, EC 1.2.1.88). Catalysed by 1-pyrroline-5-carboxylate dehydrogenase: pruA.
  2-Oxoglutarate <=> L-Glutamate. L-Glutamate + NAD+ + H2O <=> 2-Oxoglutarate + Ammonia + NADH + H+ (R00243, EC 1.4.1.2). Catalysed by glutamate dehydrogenase: I6J10_01855, I6J10_10415.
  L-erythro-4-Hydroxyglutamate <=> L-1-Pyrroline-3-hydroxy-5-carboxylate. L-1-Pyrroline-3-hydroxy-5-carboxylate + NAD+ + 2 H2O <=> L-erythro-4-Hydroxyglutamate + NADH + H+ (R04444, EC 1.2.1.88). Catalysed by 1-pyrroline-5-carboxylate dehydrogenase: pruA.
  L-erythro-4-Hydroxyglutamate <=> L-1-Pyrroline-3-hydroxy-5-carboxylate. L-1-Pyrroline-3-hydroxy-5-carboxylate + NADP+ + 2 H2O <=> L-erythro-4-Hydroxyglutamate + NADPH + H+ (R04445, EC 1.2.1.88). Catalysed by 1-pyrroline-5-carboxylate dehydrogenase: pruA.
  L-erythro-4-Hydroxyglutamate <=> L-4-Hydroxyglutamate semialdehyde. L-erythro-4-Hydroxyglutamate + NADH + H+ <=> L-4-Hydroxyglutamate semialdehyde + NAD+ + H2O (R05051, EC 1.2.1.88). Catalysed by 1-pyrroline-5-carboxylate dehydrogenase: pruA.
  (4R)-4-Hydroxy-2-oxoglutarate <=> L-erythro-4-Hydroxyglutamate. D-Aspartate + (4R)-4-Hydroxy-2-oxoglutarate <=> Oxaloacetate + L-erythro-4-Hydroxyglutamate (R05053, EC 2.6.1.21). Catalysed by D-alanine transaminase: dat (I6J10_06285).
  Glyoxylate <=> Glycolate. Glycolate + Acceptor <=> Glyoxylate + Reduced acceptor (R00476, EC 1.1.99.14). Catalysed by glycolate dehydrogenase iron-sulfur subunit: I6J10_08105.
  Pyridoxine <=> Pyridoxine phosphate. ATP + Pyridoxine <=> ADP + Pyridoxine phosphate (R01909, EC 2.7.1.35). Catalysed by pyridoxine kinase: thiD (I6J10_12075).
  Glycine <=> L-2-Amino-3-oxobutanoic acid. Acetyl-CoA + Glycine <=> CoA + L-2-Amino-3-oxobutanoic acid (R00371, EC 2.3.1.29). Catalysed by glycine C-acetyltransferase: I6J10_11990.
  Acetate <=> Acetyl adenylate. ATP + Acetate <=> Diphosphate + Acetyl adenylate (R00316, EC 6.2.1.1). Catalysed by acetyl-CoA synthetase: acsA, I6J10_10325.
  Acetyl adenylate <=> Acetyl-CoA. Acetyl adenylate + CoA <=> AMP + Acetyl-CoA (R00236, EC 6.2.1.1). Catalysed by acetyl-CoA synthetase: acsA, I6J10_10325.
  Acetaldehyde <=> Acetate. Acetaldehyde + NAD+ + H2O <=> Acetate + NADH + H+ (R00710, EC 1.2.1.3). Catalysed by aldehyde dehydrogenase (NAD+): I6J10_07965.
  Acetaldehyde <=> Acetate. Acetaldehyde + NADP+ + H2O <=> Acetate + NADPH + H+ (R00711, EC 1.2.1.-). Catalysed by aldehyde dehydrogenase: I6J10_00780.
  (S)-Lactate <=> Lactoyl-CoA. Lactoyl-CoA + Propanoate <=> (S)-Lactate + Propanoyl-CoA (R01449, EC 2.8.3.1). Catalysed by propionate CoA-transferase: I6J10_10350.
  Pyruvate <=> Acetyl phosphate. Pyruvate + Orthophosphate + Oxygen <=> Acetyl phosphate + Hydrogen peroxide + CO2 (R00207, EC 1.2.3.3). Catalysed by pyruvate oxidase: I6J10_07055.
  Acetyl phosphate <=> Acetate. Acetyl phosphate + H2O <=> Acetate + Orthophosphate (R00317, EC 3.6.1.7). Catalysed by acylphosphatase: I6J10_04460.
  Pyruvate <=> (S)-Lactate. (S)-Lactate + NAD+ <=> Pyruvate + NADH + H+ (R00703, EC 1.1.1.27). Catalysed by L-lactate dehydrogenase: I6J10_09425.
  Pyruvate <=> (R)-Lactate. (R)-Lactate + NAD+ <=> Pyruvate + NADH + H+ (R00704, EC 1.1.1.28). Catalysed by D-lactate dehydrogenase: I6J10_06795.
  Pyruvate <=> L-Cysteine. L-Cysteine + H2O <=> Hydrogen sulfide + Pyruvate + Ammonia (R00782, EC 4.4.1.1, 4.4.1.13). Catalysed by cysteine-S-conjugate beta-lyase: I6J10_11140; cysteine-S-conjugate beta-lyase: I6J10_03560, I6J10_06265; cystathionine gamma-lyase / homocysteine desulfhydrase: I6J10_00355.
  L-Cystine <=> Thiocysteine. L-Cystine + H2O <=> Pyruvate + Ammonia + Thiocysteine (R02408, EC 4.4.1.1, 4.4.1.13). Catalysed by cysteine-S-conjugate beta-lyase: I6J10_11140; cysteine-S-conjugate beta-lyase: I6J10_03560, I6J10_06265; cystathionine gamma-lyase / homocysteine desulfhydrase: I6J10_00355.
  Pyruvate <=> D-Alanine. D-Alanine + 2-Oxoglutarate <=> Pyruvate + D-Glutamate (R01148, EC 2.6.1.21). Catalysed by D-alanine transaminase: dat.
  D-Alanine <=> D-Alanyl-D-alanine. ATP + 2 D-Alanine <=> ADP + Orthophosphate + D-Alanyl-D-alanine (R01150, EC 6.3.2.4). Catalysed by D-alanine-D-alanine ligase: I6J10_07780.
  D-Alanine <=> O-D-Alanyl-poly(ribitol phosphate). ATP + D-Alanine + Poly(ribitol phosphate) <=> AMP + Diphosphate + O-D-Alanyl-poly(ribitol phosphate) (R02718, EC 6.1.1.13). Catalysed by D-alanine--poly(phosphoribitol) ligase subunit 1: dltA (I6J10_01710); D-alanine--poly(phosphoribitol) ligase subunit 2: dltC (I6J10_01720).
  Pyruvate <=> D-Alanine. D-Amino acid + Pyruvate <=> 2-Oxo acid + D-Alanine (R01344, EC 2.6.1.21). Catalysed by D-alanine transaminase: dat.
  L-Cysteine + [Enzyme]-cysteine <=> [Enzyme]-S-sulfanylcysteine. [Enzyme]-cysteine + L-Cysteine <=> [Enzyme]-S-sulfanylcysteine + L-Alanine (R07460, EC 2.8.1.7). Catalysed by cysteine desulfurase: I6J10_05605, I6J10_06090.
  Phosphoenolpyruvate <=> Pyruvate. Nucleoside triphosphate + Pyruvate <=> NDP + Phosphoenolpyruvate (R02320, EC 2.7.1.40). Catalysed by pyruvate kinase: pyk.
  L-Threonine <=> L-Threonine O-3-phosphate. L-Threonine + ATP <=> L-Threonine O-3-phosphate + ADP (R06531, EC 2.7.1.177). Catalysed by L-threonine kinase: I6J10_02965.
  Glyoxylate <=> Glycolate. Glycolate + NAD+ <=> Glyoxylate + NADH + H+ (R00717, EC 1.1.1.26). Catalysed by glyoxylate reductase: I6J10_01700.
  2-Oxoglutarate <=> Succinyl-CoA. 2-Oxoglutarate + CoA + NAD+ <=> Succinyl-CoA + CO2 + NADH + H+ (R08549, EC 1.2.1.105). Catalysed by 2-oxoglutarate dehydrogenase E1 component: I6J10_04510; dihydrolipoyl dehydrogenase: lpdA; 2-oxoglutarate dehydrogenase E2 component (dihydrolipoamide succinyltransferase): odhB.
  D-Glutamate <=> D-Glutamine. D-Glutamine + H2O <=> D-Glutamate + Ammonia (R01579, EC 3.5.1.2). Catalysed by phosphoribosylformylglycinamidine synthase subunit PurQ / glutaminase: purQ.
  2-Hydroxy-6-oxoocta-2,4,7-trienoate <=> 3-Vinylcatechol. 3-Vinylcatechol + Oxygen <=> 2-Hydroxy-6-oxoocta-2,4,7-trienoate (R05404, EC 1.13.11.2). Catalysed by catechol 2,3-dioxygenase: I6J10_09185.
  (S)-3-Hydroxyisobutyrate <=> (S)-Methylmalonate semialdehyde. (S)-3-Hydroxyisobutyrate + NAD+ <=> (S)-Methylmalonate semialdehyde + NADH + H+ (R05066, EC 1.1.1.31). Catalysed by 3-hydroxyisobutyrate dehydrogenase: I6J10_04020.
  (S)-Methylmalonate semialdehyde <=> Methylmalonate. (S)-Methylmalonate semialdehyde + NAD+ + H2O <=> Methylmalonate + NADH + H+ (R03869, EC 1.2.1.3). Catalysed by aldehyde dehydrogenase (NAD+): I6J10_07965.
  (S)-Methylmalonate semialdehyde <=> L-3-Aminoisobutanoate. L-3-Aminoisobutanoate + 2-Oxoglutarate <=> (S)-Methylmalonate semialdehyde + L-Glutamate (R04188, EC 2.6.1.22). Catalysed by 4-aminobutyrate aminotransferase / (S)-3-amino-2-methylpropionate transaminase / 5-aminovalerate transaminase: gabT.
